A KEGG organism pathway
Organism: Burkholderia multivorans ATCC BAA-247 (Prokaryotes > Bacteria > Betaproteobacteria > Burkholderia)
The steps and any description are KEGG's general ones. This genome's genes are matched to them by orthology.

[Reaction sequence 1]
1) L-Tyrosine <=> 3-(4-Hydroxyphenyl)pyruvate. L-Tyrosine + 2-Oxoglutarate <=> 3-(4-Hydroxyphenyl)pyruvate + L-Glutamate (R00734, EC 2.6.1.57, 2.6.1.9). Catalysed by histidinol-phosphate aminotransferase: hisC (NP80_471), hisC (NP80_2922); aromatic-amino-acid transaminase: NP80_4350, NP80_2326.
2) 3-(4-Hydroxyphenyl)pyruvate => Homogentisate. 3-(4-Hydroxyphenyl)pyruvate + Oxygen <=> Homogentisate + CO2 (R02521, EC 1.13.11.27). Catalysed by 4-hydroxyphenylpyruvate dioxygenase: hppD (NP80_356), NP80_4390.
3) Homogentisate => 4-Maleylacetoacetate. Homogentisate + Oxygen <=> 4-Maleylacetoacetate (R02519, EC 1.13.11.5). Catalysed by homogentisate 1,2-dioxygenase: hmgA (NP80_836).
4) 4-Maleylacetoacetate <=> 4-Fumarylacetoacetate (R03181, EC 5.2.1.2). Catalysed by maleylacetoacetate isomerase: maiA (NP80_4174), maiA (NP80_2927).
5) 4-Fumarylacetoacetate => Acetoacetate + Fumarate. Acetoacetate + Fumarate <=> 4-Fumarylacetoacetate + H2O (R01364, EC 3.7.1.2). Catalysed by fumarylacetoacetase: fahA (NP80_837); fumarylacetoacetate (FAA) hydrolase: NP80_3030.

[Reaction sequence 2]
1) 3,4-Dihydroxyphenylacetate <=> 2-Hydroxy-5-carboxymethylmuconate semialdehyde. 3,4-Dihydroxyphenylacetate + Oxygen <=> 2-Hydroxy-5-carboxymethylmuconate semialdehyde (R03303, EC 1.13.11.15). Catalysed by 3,4-dihydroxyphenylacetate 2,3-dioxygenase: hpaD (NP80_4261).
2) 2-Hydroxy-5-carboxymethylmuconate semialdehyde <=> 5-Carboxymethyl-2-hydroxymuconate. 2-Hydroxy-5-carboxymethylmuconate semialdehyde + NAD+ + H2O <=> 5-Carboxymethyl-2-hydroxymuconate + NADH + H+ (R04418, EC 1.2.1.60). Catalysed by 5-carboxymethyl-2-hydroxymuconic-semialdehyde dehydrogenase: hpaE (NP80_4260).
3) 5-Carboxymethyl-2-hydroxymuconate <=> 5-Carboxy-2-oxohept-3-enedioate (R04379, EC 5.3.3.10). Catalysed by 5-carboxymethyl-2-hydroxymuconate isomerase: NP80_4262.
4) 5-Carboxy-2-oxohept-3-enedioate => 2-Hydroxyhepta-2,4-dienedioate. 5-Carboxy-2-oxohept-3-enedioate <=> 2-Hydroxyhepta-2,4-dienedioate + CO2 (R04380, EC 4.1.1.68). Catalysed by 5-oxopent-3-ene-1,2,5-tricarboxylate decarboxylase / 2-hydroxyhepta-2,4-diene-1,7-dioate isomerase: hpaG (NP80_4258), hpaG (NP80_4259).
5) 2-Hydroxyhepta-2,4-dienedioate <=> 2-Oxohept-3-enedioate. 2-Oxohept-3-enedioate <=> 2-Hydroxyhepta-2,4-dienedioate (R04134, EC 5.3.3.-). Catalysed by 5-oxopent-3-ene-1,2,5-tricarboxylate decarboxylase / 2-hydroxyhepta-2,4-diene-1,7-dioate isomerase: hpaG.

[Further reactions]
* 3,4-Dihydroxyphenylacetaldehyde => 3,4-Dihydroxyphenylacetate. 3,4-Dihydroxyphenylacetaldehyde + NAD+ + H2O <=> 3,4-Dihydroxyphenylacetate + NADH + H+ (R03300, EC 1.2.1.39). Catalysed by phenylacetaldehyde dehydrogenase: NP80_4727, NP80_4955.
* 4-Hydroxyphenylacetaldehyde <=> 4-Hydroxyphenylacetate. 4-Hydroxyphenylacetaldehyde + NAD+ + H2O <=> 4-Hydroxyphenylacetate + NADH + H+ (R02695, EC 1.2.1.39). Catalysed by phenylacetaldehyde dehydrogenase: NP80_4727, NP80_4955.
* 2,5-Dihydroxybenzoate => Maleylpyruvate. 2,5-Dihydroxybenzoate + Oxygen <=> Maleylpyruvate (R02656, EC 1.13.11.4). Catalysed by gentisate 1,2-dioxygenase: gtdA (NP80_4172).
* 3-Fumarylpyruvate => Pyruvate + Fumarate. 3-Fumarylpyruvate + H2O <=> Fumarate + Pyruvate (R01085, EC 3.7.1.20). Catalysed by fumarylpyruvate hydrolase: NP80_4173, NP80_4475.
* 4-Hydroxyphenylacetate => 3,4-Dihydroxyphenylacetate. 4-Hydroxyphenylacetate + Oxygen + NADH + H+ <=> 3,4-Dihydroxyphenylacetate + NAD+ + H2O (R02698, EC 1.14.14.9). Catalysed by flavin reductase (NADH): hpaC (NP80_3634), NP80_3647.
* 2-Hydroxyhepta-2,4-dienedioate => 2,4-Dihydroxyhept-2-enedioate. 2-Hydroxyhepta-2,4-dienedioate + H2O <=> 2,4-Dihydroxyhept-2-enedioate (R06897, EC 4.2.1.-). Catalysed by 2-oxo-hept-3-ene-1,7-dioate hydratase: hpaH (NP80_4263).
* 2,4-Dihydroxyhept-2-enedioate => Succinate semialdehyde. Succinate semialdehyde + Pyruvate <=> 2,4-Dihydroxyhept-2-enedioate (R01647, EC 4.1.2.52). Catalysed by 4-hydroxy-2-oxoheptanedioate aldolase: hpaI (NP80_4264), NP80_4021.
* Succinate semialdehyde => Succinate. Succinate semialdehyde + NAD+ + H2O <=> Succinate + NADH + H+ (R00713, EC 1.2.1.16). Catalysed by succinate-semialdehyde dehydrogenase / glutarate-semialdehyde dehydrogenase: NP80_4401, gabD (NP80_5183), NP80_5235.
* Succinate semialdehyde => Succinate. Succinate semialdehyde + NADP+ + H2O <=> Succinate + NADPH + H+ (R00714, EC 1.2.1.16, 1.2.1.79). Catalysed by succinate-semialdehyde dehydrogenase / glutarate-semialdehyde dehydrogenase: NP80_4401, gabD, NP80_5235.
* 2-Oxohept-3-enedioate => 2,4-Dihydroxyhept-2-enedioate. 2-Oxohept-3-enedioate + H2O <=> 2,4-Dihydroxyhept-2-enedioate (R04132, EC 4.2.1.-). Catalysed by 2-oxo-hept-3-ene-1,7-dioate hydratase: hpaH.
* 3-Hydroxyphenylacetate => 3,4-Dihydroxyphenylacetate. 3-Hydroxyphenylacetate + Oxygen + NADH + H+ <=> 3,4-Dihydroxyphenylacetate + NAD+ + H2O (R03299, EC 1.14.14.9). Catalysed by flavin reductase (NADH): hpaC, NP80_3647.
* (R)-3-(4-Hydroxyphenyl)lactate <=> 3-(4-Hydroxyphenyl)pyruvate. (R)-3-(4-Hydroxyphenyl)lactate + NAD+ <=> 3-(4-Hydroxyphenyl)pyruvate + NADH + H+ (R03337, EC 1.1.1.237). Catalysed by hydroxycarboxylate dehydrogenase B: NP80_4847.
* (R)-3-(4-Hydroxyphenyl)lactate <=> 3-(4-Hydroxyphenyl)pyruvate. (R)-3-(4-Hydroxyphenyl)lactate + NADP+ <=> 3-(4-Hydroxyphenyl)pyruvate + NADPH + H+ (R03339, EC 1.1.1.237). Catalysed by hydroxycarboxylate dehydrogenase B: NP80_4847.
* 3,4-Dihydroxyphenylethyleneglycol <=> 3,4-Dihydroxymandelaldehyde. 3,4-Dihydroxyphenylethyleneglycol + NAD+ <=> 3,4-Dihydroxymandelaldehyde + NADH + H+ (R04880, EC 1.1.1.1). Catalysed by alcohol dehydrogenase: NP80_1832; S-(hydroxymethyl)glutathione dehydrogenase / alcohol dehydrogenase: NP80_2745.

[Compounds on the reference map, across all species]
Pyruvate; Succinate; L-Tyrosine; Fumarate; Phenol; Acetoacetate; Succinate semialdehyde; 3,4-Dihydroxy-L-phenylalanine; Tyramine; Hydroquinone; Homogentisate; L-Noradrenaline; 2,5-Dihydroxybenzoate; 4-Hydroxyphenylacetate; L-Adrenaline; 4-Coumarate; Dopaquinone; 4-Maleylacetoacetate; 3,5-Diiodo-L-tyrosine; 4-Fumarylacetoacetate; 3,4-Dihydroxyphenylacetate; 3-(4-Hydroxyphenyl)pyruvate; Maleic acid; L-Dopachrome; Thyroxine; Rosmarinate; Maleylpyruvate; N-Methyltyramine; Triiodothyronine; 3-Fumarylpyruvate; 3-Iodo-L-tyrosine; 2-Oxohept-3-enedioate; 4-Chlorophenylacetate; Dopamine; 4-Hydroxyphenylacetaldehyde; (R)-3-(4-Hydroxyphenyl)lactate; 3,4-Dihydroxyphenylacetaldehyde; 3-(3,4-Dihydroxyphenyl)pyruvate; 5-Carboxy-2-oxohept-3-enedioate; 5,6-Dihydroxyindole-2-carboxylate; 5-Carboxymethyl-2-hydroxymuconate; 3-Amino-3-(4-hydroxyphenyl)propanoate; 2-Hydroxy-5-carboxymethylmuconate semialdehyde; 4-(L-Alanin-3-yl)-2-hydroxy-cis,cis-muconate 6-semialdehyde; 5-(L-Alanin-3-yl)-2-hydroxy-cis,cis-muconate 6-semialdehyde; 4-Hydroxyphenylacetyl-CoA; 2-Hydroxy-3-(4-hydroxyphenyl)propenoate; 3,4-Dihydroxyphenylethyleneglycol; 3,4-Dihydroxymandelaldehyde; 5,6-Dihydroxyindole; Indole-5,6-quinone; 3,4-Dihydroxymandelate; 3-Methoxy-4-hydroxyphenylacetaldehyde; Homovanillate; 3-Methoxy-4-hydroxyphenylglycolaldehyde; 3-Methoxy-4-hydroxymandelate; Gentisate aldehyde; 3-Methoxytyramine; L-Metanephrine; L-Normetanephrine; 3-Hydroxyphenylacetate; 3-Methoxy-4-hydroxyphenylethyleneglycol; 4-Hydroxyphenylacetylglutamic acid; p-Hydroxyphenylacetylglycine; 2-Hydroxyhepta-2,4-dienedioate; 2-Carboxy-2,3-dihydro-5,6-dihydroxyindole; 4-Hydroxyphenylethanol; Salidroside; Stizolobate; Stizolobinate; Hordenine; 2,4-Dihydroxyhept-2-enedioate; 3,4-Dihydroxyphenylpropanoate; Cysteinyldopa; Phaeomelanin; Eumelanin; 5,6-Indolequinone-2-carboxylic acid; (R)-3-(3,4-Dihydroxyphenyl)lactate

This pathway is Tyrosine metabolism - Burkholderia multivorans ATCC BAA-247.
KEGG pathway bmul00350
Class: Metabolism > Amino acid metabolism

[Modules complete in this genome]
* Tyrosine degradation, tyrosine => homogentisate (M00044)
* Homoprotocatechuate degradation, homoprotocatechuate => 2-oxohept-3-enedioate (M00533)

[Related pathways]
* Citrate cycle (TCA cycle); Phenylalanine metabolism; Phenylalanine, tyrosine and tryptophan biosynthesis; Pyruvate metabolism; Dioxin degradation; Butanoate metabolism
